Fatty acid elongation in an organism or community that the file does not name
Subsystem of Unconfirmed_Organism:___SEED_model (rprops/Ramlibacter--CW), a genome-scale metabolic model of an organism or community that the file does not name. It holds 18 reactions and 19 genes.
The model file names no subsystems; reactions are grouped by the subsystem or pathway that their identifiers have in BiGG, VMH, KEGG or MetaCyc, so a group may be only a fragment of its pathway.

1. (S)-3-Hydroxyhexadecanoyl-CoA:NAD+ oxidoreductase, EC 1.1.1.211, 1.1.1.35
   NAD + (S)-3-Hydroxyhexadecanoyl-CoA ⇌ NADH + H+ + 3-Oxopalmitoyl-CoA  (cytosol_0)
   Genes: ((Ga0182879_101437 or Ga0182879_109159 or Ga0182879_101695 or Ga0182879_104747 or Ga0182879_109358) and Ga0182879_104747) or (Ga0182879_104747 or Ga0182879_101695 or Ga0182879_109358 or Ga0182879_101437 or Ga0182879_109159)

2. myristoyl-CoA:acetylCoA C-myristoyltransferase, EC 2.3.1.155, 2.3.1.16
   Acetyl-CoA + Myristoyl-CoA ⇌ CoA + 3-Oxopalmitoyl-CoA  (cytosol_0)
   Genes: Ga0182879_100823 or Ga0182879_104746 or Ga0182879_101438

3. Hexanoyl-CoA:acetyl-CoA C-acyltransferase, EC 2.3.1.16
   Acetyl-CoA + Hexanoyl-CoA ⇌ CoA + 3-Oxooctanoyl-CoA  (cytosol_0)
   Genes: Ga0182879_100823 or Ga0182879_104746 or Ga0182879_101438

4. (S)-Hydroxyoctanoyl-CoA:NAD+ oxidoreductase, EC 1.1.1.211, 1.1.1.35
   NAD + (S)-Hydroxyoctanoyl-CoA ⇌ NADH + H+ + 3-Oxooctanoyl-CoA  (cytosol_0)
   Genes: ((Ga0182879_109358 or Ga0182879_101695 or Ga0182879_104747 or Ga0182879_109159 or Ga0182879_101437) and Ga0182879_104747) or (Ga0182879_109159 or Ga0182879_101437 or Ga0182879_109358 or Ga0182879_104747 or Ga0182879_101695)

5. (S)-Hydroxydecanoyl-CoA hydro-lyase, EC 4.2.1.17, 4.2.1.74
   (S)-Hydroxydecanoyl-CoA ⇌ H2O + (2E)-Decenoyl-CoA  (cytosol_0)
   Genes: Ga0182879_103914 or Ga0182879_101328 or Ga0182879_101442 or Ga0182879_109359 or Ga0182879_103046 or Ga0182879_103039 or Ga0182879_103738 or Ga0182879_109833 or Ga0182879_101437 or Ga0182879_101463 or Ga0182879_105885

6. (S)-3-Hydroxydodecanoyl-CoA hydro-lyase, EC 4.2.1.17, 4.2.1.74
   (S)-3-Hydroxydodecanoyl-CoA ⇌ H2O + (2E)-Dodecenoyl-CoA  (cytosol_0)
   Genes: Ga0182879_105885 or Ga0182879_109833 or Ga0182879_101437 or Ga0182879_101463 or Ga0182879_103039 or Ga0182879_103738 or Ga0182879_109359 or Ga0182879_103046 or Ga0182879_101442 or Ga0182879_101328 or Ga0182879_103914

7. (S)-3-Hydroxytetradecanoyl-CoA:NAD+ oxidoreductase, EC 1.1.1.211, 1.1.1.35
   NAD + (S)-3-Hydroxytetradecanoyl-CoA ⇌ NADH + H+ + 3-Oxotetradecanoyl-CoA  (cytosol_0)
   Genes: ((Ga0182879_101437 or Ga0182879_109159 or Ga0182879_104747 or Ga0182879_101695 or Ga0182879_109358) and Ga0182879_104747) or (Ga0182879_109159 or Ga0182879_101437 or Ga0182879_109358 or Ga0182879_104747 or Ga0182879_101695)

8. Lauroyl-CoA:acetyl-CoA C-acyltransferase, EC 2.3.1.16
   Acetyl-CoA + Lauroyl-CoA ⇌ CoA + 3-Oxotetradecanoyl-CoA  (cytosol_0)
   Genes: Ga0182879_104746 or Ga0182879_100823 or Ga0182879_101438

9. (S)-3-Hydroxyhexadecanoyl-CoA hydro-lyase, EC 4.2.1.17, 4.2.1.74
   (S)-3-Hydroxyhexadecanoyl-CoA ⇌ H2O + (2E)-Hexadecenoyl-CoA  (cytosol_0)
   Genes: Ga0182879_103738 or Ga0182879_103039 or Ga0182879_105885 or Ga0182879_101437 or Ga0182879_109833 or Ga0182879_101463 or Ga0182879_101328 or Ga0182879_103914 or Ga0182879_109359 or Ga0182879_103046 or Ga0182879_101442

10. (S)-Hydroxydecanoyl-CoA:NAD+ oxidoreductase, EC 1.1.1.211, 1.1.1.35
   NAD + (S)-Hydroxydecanoyl-CoA ⇌ NADH + H+ + 3-Oxodecanoyl-CoA  (cytosol_0)
   Genes: (Ga0182879_104747 and (Ga0182879_101695 or Ga0182879_104747 or Ga0182879_109358 or Ga0182879_101437 or Ga0182879_109159)) or (Ga0182879_109159 or Ga0182879_101437 or Ga0182879_109358 or Ga0182879_104747 or Ga0182879_101695)

11. Octanoyl-CoA:acetyl-CoA C-acyltransferase, EC 2.3.1.16
   Acetyl-CoA + Octanoyl-CoA ⇌ CoA + 3-Oxodecanoyl-CoA  (cytosol_0)
   Genes: Ga0182879_101438 or Ga0182879_100823 or Ga0182879_104746

12. (S)-Hydroxyoctanoyl-CoA hydro-lyase, EC 4.2.1.17, 4.2.1.74
   (S)-Hydroxyoctanoyl-CoA ⇌ H2O + (2E)-Octenoyl-CoA  (cytosol_0)
   Genes: Ga0182879_103738 or Ga0182879_103039 or Ga0182879_109833 or Ga0182879_101463 or Ga0182879_101437 or Ga0182879_105885 or Ga0182879_103914 or Ga0182879_101328 or Ga0182879_101442 or Ga0182879_109359 or Ga0182879_103046

13. Decanoyl-CoA:acetyl-CoA C-acyltransferase, EC 2.3.1.16
   Acetyl-CoA + Decanoyl-CoA ⇌ CoA + 3-Oxododecanoyl-CoA  (cytosol_0)
   Genes: Ga0182879_101438 or Ga0182879_104746 or Ga0182879_100823

14. (S)-3-Hydroxydodecanoyl-CoA:NAD+ oxidoreductase, EC 1.1.1.211, 1.1.1.35
   NAD + (S)-3-Hydroxydodecanoyl-CoA ⇌ NADH + H+ + 3-Oxododecanoyl-CoA  (cytosol_0)
   Genes: ((Ga0182879_109358 or Ga0182879_101695 or Ga0182879_104747 or Ga0182879_109159 or Ga0182879_101437) and Ga0182879_104747) or (Ga0182879_104747 or Ga0182879_101695 or Ga0182879_109358 or Ga0182879_101437 or Ga0182879_109159)

15. (3S)-3-Hydroxyacyl-CoA:NAD+ oxidoreductase, EC 1.1.1.-, 1.1.1.211, 1.1.1.35
   NAD + (S)-3-Hydroxyacyl-CoA ⇌ NADH + H+ + 3-Oxoacyl-CoA  (cytosol_0)
   Genes: Ga0182879_101437 or Ga0182879_109159 or Ga0182879_101695 or Ga0182879_104747 or Ga0182879_109358

16. (S)-Hydroxyhexanoyl-CoA:NAD+ oxidoreductase, EC 1.1.1.211, 1.1.1.35
   NAD + (S)-Hydroxyhexanoyl-CoA ⇌ NADH + H+ + 3-Oxohexanoyl-CoA  (cytosol_0)
   Genes: (Ga0182879_104747 and (Ga0182879_104747 or Ga0182879_101695 or Ga0182879_109358 or Ga0182879_101437 or Ga0182879_109159)) or (Ga0182879_109159 or Ga0182879_101437 or Ga0182879_109358 or Ga0182879_104747 or Ga0182879_101695)

17. butanoyl CoA acetyl CoA C butanoyltransferase, EC 2.3.1.16, 2.3.1.9
   Acetyl-CoA + Butyryl-CoA ⇌ CoA + 3-Oxohexanoyl-CoA  (cytosol_0)
   Genes: (Ga0182879_101438 or Ga0182879_104746 or Ga0182879_100823) or (Ga0182879_104746 or Ga0182879_109250 or Ga0182879_101438)

18. (S)-3-Hydroxytetradecanoyl-CoA hydro-lyase, EC 4.2.1.17, 4.2.1.74
   (S)-3-Hydroxytetradecanoyl-CoA ⇌ H2O + (2E)-Tetradecenoyl-CoA  (cytosol_0)
   Genes: Ga0182879_109833 or Ga0182879_101463 or Ga0182879_101437 or Ga0182879_105885 or Ga0182879_103738 or Ga0182879_103039 or Ga0182879_101442 or Ga0182879_109359 or Ga0182879_103046 or Ga0182879_103914 or Ga0182879_101328